Pentose and glucuronate interconversions in Lacticaseibacillus rhamnosus
Subsystem of Lactobacillus rhamnosus strain Lr044 (Tjmoutinho/Lactobacillus), a genome-scale metabolic model of Lacticaseibacillus rhamnosus. It holds 16 reactions and 21 genes.
The model file names no subsystems; reactions are grouped by the subsystem or pathway that their identifiers have in BiGG, VMH, KEGG or MetaCyc, so a group may be only a fragment of its pathway.

- L-ribulose-5-phosphate <-> D-Xylulose5-phosphate in the cytosol. L-ribulose-5-phosphate 4-epimerase (EC 5.1.3.4), encoded by 47715__SBML_DOTbSBML_DOT__peg_._40.
- ATP + D-Lyxulose <-> ADP + H+ + D-Xylulose5-phosphate in the cytosol. ATP:D-xylulose 5-phosphotransferase (EC 2.7.1.17), encoded by 47715__SBML_DOTbSBML_DOT__peg_._784.
- Xylose <-> D-Lyxulose in the cytosol. D-xylose aldose-ketose-isomerase (EC 5.3.1.5), encoded by 47715__SBML_DOTbSBML_DOT__peg_._1431 or 47715__SBML_DOTbSBML_DOT__peg_._478.
- UTP + Glucose-1-phosphate <-> PPi + UDP-glucose in the cytosol. UTP:alpha-D-glucose-1-phosphate uridylyltransferase (EC 2.7.7.9), encoded by 47715__SBML_DOTbSBML_DOT__peg_._969.
- ATP + 3-Dehydro-L-gulonate <-> ADP + H+ + 3-keto-L-gulonate-6-phosphate in the cytosol. ATP:3-dehydro-L-gulonate 6-phosphotransferase (EC 2.7.1.53), encoded by 47715__SBML_DOTbSBML_DOT__peg_._3330.
- D-Galacturonate <-> D-Tagaturonate in the cytosol. D-Galacturonate aldose-ketose-isomerase (EC 5.3.1.12), encoded by 47715__SBML_DOTbSBML_DOT__peg_._2772 or 47715__SBML_DOTbSBML_DOT__peg_._567.
- ATP + L-Lyxulose <-> ADP + H+ + L-Xylulose 1-phosphate in the cytosol. ATP:L-xylulose 1-phosphotransferase (EC 2.7.1.5), encoded by (47715__SBML_DOTbSBML_DOT__peg_._1680 or 47715__SBML_DOTbSBML_DOT__peg_._214 or 47715__SBML_DOTbSBML_DOT__peg_._895) or 47715__SBML_DOTbSBML_DOT__peg_._3330.
- L-Xylulose 1-phosphate <-> Glycerone-phosphate + Glycolaldehyde in the cytosol. L-xylulose 1-phosphate glycolaldehyde-lyase (glycerone-phosphate-forming) (EC 4.1.2.19), encoded by 47715__SBML_DOTbSBML_DOT__peg_._2828 or 47715__SBML_DOTbSBML_DOT__peg_._3274.
- L-ribulose-5-phosphate <-> L-Xylulose 5-phosphate in the cytosol. L-ribulose-5-phosphate 3-epimerase (EC 5.-.-.-, 5.1.3.1, 5.1.3.22), encoded by 47715__SBML_DOTbSBML_DOT__peg_._3300 or 47715__SBML_DOTbSBML_DOT__peg_._933.
- ATP + L-Lyxulose <-> ADP + H+ + L-Xylulose 5-phosphate in the cytosol. ATP:L-xylulose 5-phosphotransferase (EC 2.7.1.53), encoded by 47715__SBML_DOTbSBML_DOT__peg_._3330.
- NAD + D-Mannonate <-> NADH + H+ + D-Fructuronate in the cytosol. D-Mannonate:NAD+ 5-oxidoreductase (EC 1.1.1.57), encoded by 47715__SBML_DOTbSBML_DOT__peg_._565.
- Glucuronate <-> D-Fructuronate in the cytosol. D-glucuronate aldose-ketose-isomerase (EC 5.3.1.12), encoded by 47715__SBML_DOTbSBML_DOT__peg_._2772 or 47715__SBML_DOTbSBML_DOT__peg_._567.
- NADP + L-Lyxitol <-> NADPH + H+ + L-Arabinose in the cytosol. L-Arabitol:NADP+ 1-oxidoreductase (EC 1.1.1.21), encoded by 47715__SBML_DOTbSBML_DOT__peg_._2712.
- L-Arabinose <-> L-Ribulose in the cytosol. L-Arabinose aldose-ketose-isomerase (EC 5.3.1.4), encoded by 47715__SBML_DOTbSBML_DOT__peg_._2481 or 47715__SBML_DOTbSBML_DOT__peg_._3285.
- D-Mannonate -> H2O + 2-keto-3-deoxygluconate in the cytosol. D-mannonate hydro-lyase (EC 4.2.1.8), encoded by 47715__SBML_DOTbSBML_DOT__peg_._566.
- NAD + 2-keto-3-deoxygluconate <-> NADH + H+ + 2,5-Diketo-3-deoxy-D-gluconate in the cytosol. 2-Dehydro-3-deoxy-D-gluconate:NAD+ 5-oxidoreductase (EC 1.1.1.125, 1.1.1.127), encoded by 47715__SBML_DOTbSBML_DOT__peg_._2371 or 47715__SBML_DOTbSBML_DOT__peg_._2371.